Nitrogen cycle - Limnobacter profundi
KEGG pathway limn01310
Organism: Limnobacter profundi (Prokaryotes > Bacteria > Betaproteobacteria > Limnobacter)
Projected from a reference pathway through KEGG orthologs, so not all of it need apply to this organism.
Class: Pathway map

Assimilatory nitrate reduction, nitrate => ammonia (module M00531, complete in this genome)
1) Nitrate => Nitrite. Nitrite + Acceptor + H2O <=> Nitrate + Reduced acceptor (R00798, EC 1.7.99.-). Catalysed by assimilatory nitrate reductase catalytic subunit: HKT17_12430.
2) Nitrite => Ammonia. Ammonia + 3 NAD+ + 2 H2O <=> Nitrite + 3 NADH + 3 H+ (R00787, EC 1.7.1.4). Catalysed by nitrite reductase [NAD(P)H] small subunit: nirD (HKT17_12435); nitrite reductase [NAD(P)H] large subunit: HKT17_12440. Alternatively: Ammonia + 3 NADP+ + 2 H2O <=> Nitrite + 3 NADPH + 3 H+ (R00789, EC 1.7.1.4). Catalysed by nitrite reductase [NAD(P)H] small subunit: nirD; nitrite reductase [NAD(P)H] large subunit: HKT17_12440.

Modules complete in this genome
* Assimilatory nitrate reduction, nitrate => ammonia (M00531)
